One subsystem of SRR9220222.asm1 (Gibbons-Lab/2021_microbiome_course_data), a genome-scale metabolic model of an organism or community that the file does not name: 58 reactions and 53 genes.
The model file names no subsystems; reactions are grouped by the subsystem or pathway that their identifiers have in BiGG, VMH, KEGG or MetaCyc, so a group may be only a fragment of its pathway.

1. Acetylornithine deacetylase, EC 3.5.1.14, 3.5.1.16
   N2-Acetyl-L-ornithine + H2O -> Acetate + Ornithine  (cytosol)
   Genes: k141_300_81 or k141_6_62

2. Ornithine carbamoyltransferase, EC 2.1.3.3
   Carbamoyl phosphate + Ornithine <-> L-Citrulline + H+ + Phosphate  (cytosol)
   Genes: k141_81_15

3. Argininosuccinate synthase, EC 6.3.4.5
   L-Aspartate + ATP + L-Citrulline -> AMP + N(omega)-(L-Arginino)succinate + H+ + Diphosphate  (cytosol)
   Genes: k141_6_65 or k141_86_50

4. Argininosuccinate lyase, EC 4.3.2.1
   N(omega)-(L-Arginino)succinate <-> L-Arginine + Fumarate  (cytosol)
   Genes: k141_6_65 or k141_86_50

5. Arginine decarboxylase, EC 4.1.1.19
   L-Arginine + H+ -> Agmatine + CO2  (cytosol)
   Genes: k141_27_32 or k141_62_83

6. Agmatinase, EC 3.5.3.11
   Agmatine + H2O -> Putrescine + Urea  (cytosol)
   Genes: k141_27_34

7. Putrescine Transaminase, EC 2.6.1.29, 2.6.1.82
   2-Oxoglutarate + Putrescine -> 4-Aminobutanal + L-Glutamate  (cytosol)
   Genes: k141_76_6 or k141_77_5

8. Aminobutyraldehyde dehydrogenase, EC 1.2.1.-, 1.2.1.19, 1.2.1.3
   4-Aminobutanal + H2O + NAD+ -> 4-Aminobutanoate + 2 H+ + NADH  (cytosol)
   Genes: k141_14_33 or k141_282_13 or k141_300_51

9. 4-aminobutyrate transaminase, EC 2.6.1.19
   4-Aminobutanoate + 2-Oxoglutarate -> L-Glutamate + Succinic semialdehyde  (cytosol)
   Genes: k141_129_56 or k141_300_53 or k141_77_5

10. N-acetylglutamate synthase, EC 2.3.1.1
   Acetyl-CoA + L-Glutamate -> N-Acetyl-L-glutamate + CoA + H+  (cytosol)
   Genes: k141_124_4 or k141_307_56

11. Acetylglutamate kinase, EC 2.7.2.8
   N-Acetyl-L-glutamate + ATP -> N-Acetyl-L-glutamyl 5-phosphate + ADP  (cytosol)
   Genes: k141_6_64

12. N-acetyl-g-glutamyl-phosphate reductase, EC 1.2.1.38
   N-Acetyl-L-glutamate 5-semialdehyde + NADP+ + Phosphate <-> N-Acetyl-L-glutamyl 5-phosphate + H+ + NADPH  (cytosol)
   Genes: k141_6_63

13. Acetylornithine transaminase, EC 2.6.1.11
   N2-Acetyl-L-ornithine + 2-Oxoglutarate <-> N-Acetyl-L-glutamate 5-semialdehyde + L-Glutamate  (cytosol)
   Genes: k141_129_56 or k141_226_22 or k141_300_53 or k141_76_6 or k141_77_5

14. N-acetylornithine deacetylase
   N-Acetyl-L-glutamate 5-semialdehyde + H2O -> Acetate + L-Glutamate 5-semialdehyde  (cytosol)
   Genes: k141_6_62

15. L-glutamate 5-semialdehyde dehydratase (spontaneous)
   L-Glutamate 5-semialdehyde -> 1-Pyrroline-5-carboxylate + H2O + H+  (cytosol)
   Genes: none (spontaneous)

16. 1-pyrroline-5-carboxylate dehydrogenase, EC 1.2.1.88, 1.5.1.12
   1-Pyrroline-5-carboxylate + 2 H2O + NAD+ -> L-Glutamate + H+ + NADH  (cytosol)
   Genes: k141_238_121

17. Glutamate 5-kinase, EC 2.7.2.11
   ATP + L-Glutamate -> ADP + L-Glutamate 5-phosphate  (cytosol)
   Genes: k141_294_18 or k141_294_19

18. Glutamate-5-semialdehyde dehydrogenase, EC 1.2.1.41
   L-Glutamate 5-phosphate + H+ + NADPH -> L-Glutamate 5-semialdehyde + NADP+ + Phosphate  (cytosol)
   Genes: k141_294_18

19. Ornithine transaminase, EC 2.6.1.13
   2-Oxoglutarate + Ornithine <-> L-Glutamate 5-semialdehyde + L-Glutamate  (cytosol)
   Genes: k141_129_56 or k141_226_22 or k141_76_6

20. 2-keto-4-methylthiobutyrate transamination, EC 2.6.1.5, 2.6.1.57
   2-keto-4-methylthiobutyrate + L-Glutamate -> 2-Oxoglutarate + L-Methionine  (cytosol)
   Genes: k141_99_19

21. L erythro 4 Hydroxyglutamate2 oxoglutarate aminotransferase, EC 2.6.1.23
   2-Oxoglutarate + L erythro 4 Hydroxyglutamate -> 4 Hydroxy 2 oxoglutarate + L-Glutamate  (cytosol)
   Genes: k141_123_103 or k141_14_28 or k141_208_27 or k141_23_20 or k141_258_75 or k141_99_19

22. Succinylornithine transaminase, EC 2.6.1.81
   2-Oxoglutarate + N2-Succinyl-L-ornithine -> L-Glutamate + N2-Succinyl-L-glutamate 5-semialdehyde  (cytosol)
   Genes: k141_129_56 or k141_226_22

23. Succinylglutamic semialdehyde dehydrogenase, EC 1.2.1.71
   H2O + NAD+ + N2-Succinyl-L-glutamate 5-semialdehyde -> 2 H+ + NADH + N2-Succinyl-L-glutamate  (cytosol)
   Genes: k141_129_54

24. Succinylglutamate desuccinylase, EC 3.5.1.96
   H2O + N2-Succinyl-L-glutamate -> L-Glutamate + Succinate  (cytosol)
   Genes: k141_129_52

25. Glutamate 5 semialdehyde dehydrogenase, EC 1.2.1.41
   L-Glutamate 5-phosphate + H+ + NADH -> L-Glutamate 5-semialdehyde + NAD+ + Phosphate  (cytosol)
   Genes: k141_294_18

26. Pyrroline-5-carboxylate reductase, EC 1.5.1.2
   1-Pyrroline-5-carboxylate + 2 H+ + NADPH -> NADP+ + L-Proline  (cytosol)
   Genes: k141_117_38

27. Proline dehydrogenase, EC 1.5.-.-, 1.5.99.8
   FAD + L-Proline -> 1-Pyrroline-5-carboxylate + FADH2 + H+  (cytosol)
   Genes: k141_238_121

28. Pyrroline-5-carboxylate reductase(nadh), EC 1.5.1.2, 1.5.99.8
   1-Pyrroline-5-carboxylate + 2 H+ + NADH -> NAD+ + L-Proline  (cytosol)
   Genes: k141_117_38

29. Proline dehydrogenase (q8)
   L-Proline + Ubiquinone-8 -> 1-Pyrroline-5-carboxylate + H+ + Ubiquinol-8  (cytosol)
   Genes: k141_238_121

30. PROR
   L-Proline <-> D-Proline + H+  (cytosol)

31. Succinate-semialdehyde dehydrogenase (NAD), EC 1.2.1.16, 1.2.1.24
   H2O + NAD+ + Succinic semialdehyde -> 2 H+ + NADH + Succinate  (cytosol)
   Genes: k141_107_16 or k141_249_47 or k141_77_4 or k141_95_27

32. Succinate-semialdehyde dehydrogenase (NADP), EC 1.2.1.16, 1.2.1.79
   H2O + NADP+ + Succinic semialdehyde -> 2 H+ + NADPH + Succinate  (cytosol)
   Genes: k141_107_16 or k141_131_12 or k141_249_47 or k141_77_4

33. Spermidine synthase, EC 2.5.1.16
   S-Adenosylmethioninamine + Putrescine -> 5-Methylthioadenosine + H+ + Spermidine  (cytosol)
   Genes: k141_297_16

34. Methylthioadenosine nucleosidase, EC 3.2.2.16, 3.2.2.9
   5-Methylthioadenosine + H2O -> 5-Methylthio-D-ribose + Adenine  (cytosol)
   Genes: k141_26_26

35. 5-methylthioribose kinase, EC 2.7.1.100
   5-Methylthio-D-ribose + ATP -> 5-Methylthio-5-deoxy-D-ribose 1-phosphate + ADP + H+  (cytosol)

36. 5-methylthioribose-1-phosphate isomerase, EC 5.3.1.23
   5-Methylthio-5-deoxy-D-ribose 1-phosphate <-> 5-Methylthio-5-deoxy-D-ribulose 1-phosphate  (cytosol)

37. 5-Methylthio-5-deoxy-D-ribulose 1-phosphate dehydratase, EC 4.2.1.109
   5-Methylthio-5-deoxy-D-ribulose 1-phosphate -> 2,3-diketo-5-methylthio-1-phosphopentane + H2O  (cytosol)

38. Glutathionylspermidine synthetase, EC 6.3.1.8, 6.3.1.9
   ATP + Reduced glutathione + Spermidine -> ADP + Glutathionylspermidine + H+ + Phosphate  (cytosol)
   Genes: k141_152_3

39. Glutathionylspermidine amidase, EC 3.5.1.-, 3.5.1.78
   Glutathionylspermidine + H2O -> Reduced glutathione + Spermidine  (cytosol)
   Genes: k141_152_3

40. Arginine racemase
   L-Arginine <-> D-Arginine  (cytosol)
   Genes: k141_99_20

41. Arginine succinyltransferase, EC 2.3.1.109
   L-Arginine + Succinyl-CoA -> CoA + H+ + N2-Succinyl-L-arginine  (cytosol)
   Genes: k141_129_55

42. Succinylarginine dihydrolase, EC 3.5.3.23
   2 H2O + 2 H+ + N2-Succinyl-L-arginine -> CO2 + 2 Ammonium + N2-Succinyl-L-ornithine  (cytosol)
   Genes: k141_129_53

43. Ornithine carbamoyltransferase  catabolic
   L-Citrulline + H+ + Phosphate -> Carbamoyl phosphate + Ornithine  (cytosol)
   Genes: k141_81_15

44. Ornithine Decarboxylase, EC 4.1.1.17
   H+ + Ornithine -> CO2 + Putrescine  (cytosol)
   Genes: k141_27_5 or k141_286_44

45. Adenosylmethionine decarboxylase, EC 4.1.1.50
   S-Adenosyl-L-methionine + H+ -> S-Adenosylmethioninamine + CO2  (cytosol)
   Genes: k141_297_17

46. Aminopeptidase (pro-gly)
   H2O + L-Prolinylglycine -> Glycine + L-Proline  (cytosol)
   Genes: k141_23_24 or k141_294_24 or k141_311_2 or k141_81_9

47. Arginine decarboxylase, EC 4.1.1.19
   L-Arginine + H+ -> Agmatine + CO2  (periplasm)
   Genes: k141_27_32

48. Carbamoyl-phosphate synthase (glutamine-hydrolysing), EC 6.3.5.5
   2 ATP + L-Glutamine + H2O + Bicarbonate -> 2 ADP + Carbamoyl phosphate + L-Glutamate + 2 H+ + Phosphate  (cytosol)
   Genes: k141_263_6 or k141_312_78 or k141_312_79 or (k141_312_78 and k141_312_79)

49. Oxoarginine decarboxylase, EC 4.1.1.75
   2-Oxoarginine + H+ -> CO2 + 4-Guanidinobutanal  (cytosol)

50. 4 Guanidinobutanoate, EC 1.2.1.54
   4-Guanidinobutanal + H2O + NAD+ -> 4 Guanidinobutanoate + 2 H+ + NADH  (cytosol)
   Genes: k141_300_51

51. 4-Guanidinobutanoate amidinohydrolase, EC 3.5.3.7
   4 Guanidinobutanoate + H2O -> 4-Aminobutanoate + Urea  (cytosol)
   Genes: k141_27_34

52. L hydroxyproline reductase  NAD, EC 1.5.1.12, 1.5.1.2
   L 1 Pyrroline 3 hydroxy 5 carboxylate + 2 H+ + NADH -> Trans 4 Hydroxy L proline + NAD+  (cytosol)
   Genes: k141_117_38

53. L hydroxyproline reductase  NADP, EC 1.5.1.12, 1.5.1.2
   L 1 Pyrroline 3 hydroxy 5 carboxylate + 2 H+ + NADPH <-> Trans 4 Hydroxy L proline + NADP+  (cytosol)
   Genes: k141_117_38

54. Trans-4-Hydroxy-L-proline:NAD+ 5-oxidoreductase Arginine and proline metabolism EC:1.5.1.2, EC 1.5.1.12
   Trans 4 Hydroxy L proline + NAD+ <-> L 1 Pyrroline 3 hydroxy 5 carboxylate + 2 H+ + NADH  (cytosol)
   Genes: k141_238_121

55. L-1-pyrroline-3-hydroxy-5-carboxylate dehydrogenase, EC 1.2.1.88, 1.5.1.12
   L 1 Pyrroline 3 hydroxy 5 carboxylate + 2 H2O + NAD+ -> L erythro 4 Hydroxyglutamate + H+ + NADH  (cytosol)
   Genes: k141_238_121

56. PY5CCR
   L 1 Pyrroline 3 hydroxy 5 carboxylate + NADH + 2 H+ -> Trans 4 Hydroxy L proline + NAD+  (cytosol)
   Genes: k141_117_38

57. PY5CCR2
   L 1 Pyrroline 3 hydroxy 5 carboxylate + NADPH + 2 H+ -> Trans 4 Hydroxy L proline + NADP+  (cytosol)
   Genes: k141_117_38

58. PY5CDHE
   L 1 Pyrroline 3 hydroxy 5 carboxylate + 2 H2O + NADP+ -> L erythro 4 Hydroxyglutamate + H+ + NADPH  (cytosol)
   Genes: k141_238_121

Genes: k141_129_56, k141_300_53, k141_77_5, k141_14_33, k141_282_13, k141_300_51, k141_6_64, k141_124_4, k141_307_56, k141_300_81, k141_6_62, k141_226_22, k141_76_6, k141_297_17, k141_27_34, k141_6_63, k141_23_24, k141_294_24, k141_311_2, k141_81_9, k141_27_32, k141_62_83, k141_99_20, k141_6_65, k141_86_50, k141_129_55, k141_263_6, k141_312_78, k141_312_79, k141_123_103, k141_14_28, k141_208_27, k141_23_20, k141_258_75, k141_99_19, k141_294_18, k141_294_19, k141_152_3, k141_117_38, k141_238_121, k141_26_26, k141_81_15, k141_27_5, k141_286_44, k141_129_53, k141_129_52, k141_129_54, k141_297_16, k141_107_16, k141_249_47, k141_77_4, k141_95_27, k141_131_12

Subsystem: Arginine and proline metabolism